# Bacterial chemotaxis - Methylorubrum extorquens PA1
KEGG pathway mex02030
Organism: Methylorubrum extorquens PA1 (Prokaryotes > Bacteria > Alphaproteobacteria > Methylorubrum)
Derived from the reference map by orthology, which does not show that the pathway is active here.
Class: Cellular Processes > Cell motility

Chemotaxis is the process by which cells sense chemical gradients in their environment and then move towards more favorable conditions. In chemotaxis, events at the receptors control autophosphorylation of the CheA histidine kinase, and the phosphohistidine is the substrate for the response regulator CheY, which catalyzes the transfer of the phosphoryl group to a conserved aspartate. The resulting CheY-P can interact with the switch mechanism in the motor. This interaction causes a change in behavior, such as in direction or speed of rotation of flagella.

## Interactions and regulation (reference wiring, genes placed by orthology)
- Mext_1529 [cheA]/Mext_2839 [cheA] activates Mext_0419 [cheY] group (Mext_0419 [cheY], Mext_1531 [cheY], Mext_2973 [cheY], Mext_0948 [cheY]) and Mext_2840 [cheB]/Mext_1532 [cheB]/Mext_0915 [cheBR] by phosphorylation.
- Mext_2840 [cheB]/Mext_1532 [cheB]/Mext_0915 [cheBR] activates and inhibits Mext_3147 [mcp] group (Mext_3147 [mcp], Mext_0820 [mcp], Mext_2285 [mcp], Mext_1266 [mcp], Mext_2383 [mcp], Mext_0731 [mcp]) by demethylation.
- Mext_3147 [mcp] group activates the complex of Mext_2837 [cheW]/Mext_1530 [cheW]/Mext_2835 [cheW] + Mext_1529 [cheA]/Mext_2839 [cheA].
- Mext_0419 [cheY] group acts indirectly on the complex of Mext_4089 [fliN]/Mext_4210 [fliN]/Mext_0639 [fliN] + Mext_0642 [fliM]/Mext_3050 [fliM] + Mext_0638 [fliG]/Mext_4091 [fliG].
- The complex of Mext_4089 [fliN]/Mext_4210 [fliN]/Mext_0639 [fliN] + Mext_0642 [fliM]/Mext_3050 [fliM] + Mext_0638 [fliG]/Mext_4091 [fliG] acts indirectly on the complex of Mext_0643 [motA]/Mext_4830 [motA] + Mext_0631 [motB]/Mext_4831 [motB]/Mext_2360 [motB].
- Mext_2836 [cheR]/Mext_1533 [cheR]/Mext_0915 [cheBR] activates and inhibits Mext_3147 [mcp] group by methylation.
- Mext_2879 [cheZ]/Mext_0418 [cheZ] inhibits Mext_0419 [cheY] group by dephosphorylation.
- Mext_4089 [fliN]/Mext_4210 [fliN]/Mext_0639 [fliN] inhibits Mext_0419 [cheY] group by dephosphorylation.

## Genes
- Mext_3147: chemotaxis sensory transducer [K03406]
- Mext_0820: chemotaxis sensory transducer [K03406]
- Mext_2285: chemotaxis sensory transducer [K03406]
- Mext_1266: chemotaxis sensory transducer [K03406]
- Mext_2383: PAS sensor protein [K03406]
- Mext_0731: PAS sensor protein [K03406]
- Mext_1529: ATP-binding region ATPase domain protein [K03407; EC 2.7.13.3]
- Mext_2839: response regulator receiver [K03407; EC 2.7.13.3]
- Mext_2837: CheW domain protein [K03408]
- Mext_1530: CheW domain protein [K03408]
- Mext_2835: CheW domain protein [K03408]
- Mext_0419: response regulator receiver [K03413]
- Mext_1531: response regulator receiver [K03413]
- Mext_2973: response regulator receiver [K03413]
- Mext_0948: response regulator receiver [K03413]
- Mext_2879: conserved hypothetical protein [K03414]
- Mext_0418: chemotaxis protein [K03414]
- Mext_2840: Protein-glutamate methylesterase [K03412; EC 3.1.1.61, 3.5.1.44]
- Mext_1532: Protein-glutamate methylesterase [K03412; EC 3.1.1.61, 3.5.1.44]
- Mext_0915: PAS sensor protein [K13924; EC 2.1.1.80, 3.1.1.61]
- Mext_2836: Protein-glutamate O-methyltransferase [K00575; EC 2.1.1.80]
- Mext_1533: Protein-glutamate O-methyltransferase [K00575; EC 2.1.1.80]
- Mext_0638: flagellar motor switch protein FliG [K02410]
- Mext_4091: flagellar motor switch protein FliG [K02410]
- Mext_0642: flagellar motor switch protein FliM [K02416]
- Mext_3050: flagellar motor switch protein FliM [K02416]
- Mext_4089: flagellar motor switch protein FliN [K02417]
- Mext_4210: surface presentation of antigens (SPOA) protein [K02417]
- Mext_0639: flagellar motor switch protein FliN [K02417]
- Mext_0643: chemotaxis MotA protein [K02556]
- Mext_4830: MotA/TolQ/ExbB proton channel [K02556]
- Mext_0631: OmpA/MotB domain protein [K02557]
- Mext_4831: OmpA/MotB domain protein [K02557]
- Mext_2360: OmpA/MotB domain protein [K02557]
